A KEGG organism pathway
Organism: Lactobacillus johnsonii N6.2 (Prokaryotes > Bacteria > Bacilli > Lactobacillus)
Projected from a reference pathway through KEGG orthologs, so not all of it need apply to this organism.

## Reaction sequence 1
1) D-Glucose 1-phosphate <=> dTDP-glucose. dTTP + D-Glucose 1-phosphate <=> Diphosphate + dTDP-glucose (R02328, EC 2.7.7.24). Catalysed by glucose-1-phosphate thymidylyltransferase: T285_05535.
2) dTDP-glucose <=> dTDP-4-oxo-6-deoxy-D-glucose. dTDP-glucose <=> dTDP-4-oxo-6-deoxy-D-glucose + H2O (R06513, EC 4.2.1.46). Catalysed by dTDP-glucose 4,6-dehydratase: T285_05540.
3) dTDP-4-oxo-6-deoxy-D-glucose <=> dTDP-4-dehydro-beta-L-rhamnose (R06514, EC 5.1.3.13). Catalysed by dTDP-4-dehydrorhamnose 3,5-epimerase: T285_05530.
4) dTDP-4-dehydro-beta-L-rhamnose <=> dTDP-L-rhamnose. dTDP-L-rhamnose + NADP+ <=> dTDP-4-dehydro-beta-L-rhamnose + NADPH + H+ (R02777, EC 1.1.1.133). Catalysed by dTDP-4-dehydrorhamnose reductase: T285_05525.

## Reaction sequence 2
1) Dimethylallyl diphosphate + Isopentenyl diphosphate <=> Geranyl diphosphate. Dimethylallyl diphosphate + Isopentenyl diphosphate <=> Diphosphate + Geranyl diphosphate (R01658, EC 2.5.1.1). Catalysed by geranylgeranyl diphosphate synthase, type II: T285_03595.
2) Geranyl diphosphate + Isopentenyl diphosphate <=> trans,trans-Farnesyl diphosphate. Geranyl diphosphate + Isopentenyl diphosphate <=> Diphosphate + trans,trans-Farnesyl diphosphate (R02003, EC 2.5.1.10). Catalysed by geranylgeranyl diphosphate synthase, type II: T285_03595.
3) trans,trans-Farnesyl diphosphate + Isopentenyl diphosphate <=> Geranylgeranyl diphosphate. trans,trans-Farnesyl diphosphate + Isopentenyl diphosphate <=> Diphosphate + Geranylgeranyl diphosphate (R02061, EC 2.5.1.29). Catalysed by geranylgeranyl diphosphate synthase, type II: T285_03595.

## Reaction sequence 3 (genes listed for only part of it)
1) Acetyl-CoA <=> Acetoacetyl-CoA. 2 Acetyl-CoA <=> CoA + Acetoacetyl-CoA (R00238, EC 2.3.1.9). Catalysed by acetyl-CoA C-acetyltransferase: T285_06785.
2) Acetoacetyl-CoA + Acetyl-CoA <=> (S)-3-Hydroxy-3-methylglutaryl-CoA. (S)-3-Hydroxy-3-methylglutaryl-CoA + CoA <=> Acetyl-CoA + H2O + Acetoacetyl-CoA (R01978, EC 2.3.3.10). Catalysed by hydroxymethylglutaryl-CoA synthase: T285_06775.
3) (S)-3-Hydroxy-3-methylglutaryl-CoA <=> (R)-Mevalonate. Reaction R02082. No gene is listed for this step.
4) (R)-Mevalonate <=> (R)-5-Phosphomevalonate. ATP + (R)-Mevalonate <=> ADP + (R)-5-Phosphomevalonate (R02245, EC 2.7.1.36). Catalysed by mevalonate kinase: T285_04750.
5) (R)-5-Phosphomevalonate <=> (R)-5-Diphosphomevalonate. ATP + (R)-5-Phosphomevalonate <=> ADP + (R)-5-Diphosphomevalonate (R03245, EC 2.7.4.2). Catalysed by phosphomevalonate kinase: T285_04740.
6) (R)-5-Diphosphomevalonate <=> Isopentenyl diphosphate. ATP + (R)-5-Diphosphomevalonate <=> ADP + Orthophosphate + Isopentenyl diphosphate + CO2 (R01121, EC 4.1.1.33). Catalysed by diphosphomevalonate decarboxylase: T285_04745.
7) Isopentenyl diphosphate <=> Dimethylallyl diphosphate (R01123, EC 5.3.3.2). Catalysed by isopentenyl-diphosphate Delta-isomerase: T285_04735.

## Further reactions
(S)-3-Hydroxy-3-methylglutaryl-CoA <=> (R)-Mevalonate. (R)-Mevalonate + CoA + 2 NAD+ <=> (S)-3-Hydroxy-3-methylglutaryl-CoA + 2 NADH + 2 H+ (R02081, EC 1.1.1.88). Catalysed by hydroxymethylglutaryl-CoA reductase: T285_06780.
Pyruvate <=> (S)-2-Acetolactate. (S)-2-Acetolactate + CO2 <=> 2 Pyruvate (R00226, EC 2.2.1.6). Catalysed by acetolactate synthase I/II/III large subunit: T285_05165.
2-Oxobutanoate <=> (S)-2-Aceto-2-hydroxybutanoate. Pyruvate + 2-Oxobutanoate <=> (S)-2-Aceto-2-hydroxybutanoate + CO2 (R08648, EC 2.2.1.6). Catalysed by acetolactate synthase I/II/III large subunit: T285_05165.
Glycine <=> L-Serine. 5,10-Methylenetetrahydrofolate + Glycine + H2O <=> Tetrahydrofolate + L-Serine (R00945, EC 2.1.2.1). Catalysed by glycine hydroxymethyltransferase: glyA (T285_01395).
Riboflavin <=> FMN. ATP + Riboflavin <=> ADP + FMN (R00549, EC 2.7.1.26). Catalysed by riboflavin kinase / FMN adenylyltransferase: T285_03930.
FMN <=> FAD. ATP + FMN <=> Diphosphate + FAD (R00161, EC 2.7.7.2). Catalysed by riboflavin kinase / FMN adenylyltransferase: T285_03930.
1,4-Dihydroxy-2-naphthoate + all-trans-Polyprenyl diphosphate <=> Demethylmenaquinol. all-trans-Polyprenyl diphosphate + 1,4-Dihydroxy-2-naphthoate <=> Demethylmenaquinol + Diphosphate + CO2 (R10757, EC 2.5.1.74). Catalysed by 1,4-dihydroxy-2-naphthoate polyprenyltransferase: T285_08955.
Demethylmenaquinol <=> Menaquinol. Demethylmenaquinol + S-Adenosyl-L-methionine <=> Menaquinol + S-Adenosyl-L-homocysteine (R09736, EC 2.1.1.163). Catalysed by demethylmenaquinone methyltransferase / 2-methoxy-6-polyprenyl-1,4-benzoquinol methylase: T285_00320.
2-Methoxy-6-all-trans-polyprenyl-1,4-benzoquinol <=> 5-Methoxy-2-methyl-3-(all-trans-polyprenyl)benzene-1,4-diol. S-Adenosyl-L-methionine + 2-Methoxy-6-all-trans-polyprenyl-1,4-benzoquinol <=> S-Adenosyl-L-homocysteine + 5-Methoxy-2-methyl-3-(all-trans-polyprenyl)benzene-1,4-diol (R09737, EC 2.1.1.201). Catalysed by demethylmenaquinone methyltransferase / 2-methoxy-6-polyprenyl-1,4-benzoquinol methylase: T285_00320.
D-Fructose 6-phosphate <=> D-Mannose 6-phosphate. D-Mannose 6-phosphate <=> D-Fructose 6-phosphate (R00772, EC 5.3.1.8). Catalysed by mannose-6-phosphate isomerase: T285_06180.
D-Glyceraldehyde 3-phosphate + Pyruvate <=> 1-Deoxy-D-xylulose 5-phosphate. Pyruvate + D-Glyceraldehyde 3-phosphate <=> 1-Deoxy-D-xylulose 5-phosphate + CO2 (R05636, EC 2.2.1.7). Catalysed by 1-deoxy-D-xylulose-5-phosphate synthase: T285_01930.
Anthraniloyl-CoA <=> 2-Methylquinolin-4-ol. Anthraniloyl-CoA + 2 Malonyl-CoA <=> 2-Methylquinolin-4-ol + 3 CO2 + 3 CoA (R12049, EC 2.3.1.-). Catalysed by acyl carrier protein: T285_03700.
L-Methionine <=> S-Adenosyl-L-methionine. Orthophosphate + Diphosphate + S-Adenosyl-L-methionine <=> ATP + L-Methionine + H2O (R00177, EC 2.5.1.6). Catalysed by S-adenosylmethionine synthetase: T285_02525.
3-Dehydroquinate <=> 3-Dehydroshikimate. 3-Dehydroquinate <=> 3-Dehydroshikimate + H2O (R03084, EC 4.2.1.10). Catalysed by 3-dehydroquinate dehydratase I: T285_08545.
Ammonia <=> L-Glutamine. ATP + L-Glutamate + Ammonia <=> ADP + Orthophosphate + L-Glutamine (R00253, EC 6.3.1.2). Catalysed by glutamine synthetase: T285_06810.
L-Glutamine <=> Carbamoyl phosphate. 2 ATP + L-Glutamine + HCO3- + H2O <=> 2 ADP + Orthophosphate + L-Glutamate + Carbamoyl phosphate (R00575, EC 6.3.5.5). Catalysed by carbamoyl-phosphate synthase large subunit: T285_04455, T285_04870; carbamoyl-phosphate synthase small subunit: T285_04450, T285_04865.
trans,trans-Farnesyl diphosphate <=> di-trans,poly-cis-Undecaprenyl diphosphate. trans,trans-Farnesyl diphosphate + 8 Isopentenyl diphosphate <=> di-trans,poly-cis-Undecaprenyl diphosphate + 8 Diphosphate (R06447, EC 2.5.1.31). Catalysed by undecaprenyl diphosphate synthase: T285_03870.
Malonyl-CoA <=> Dodecanoyl-[acyl-carrier protein]. Malonyl-CoA + Acetyl-CoA <=> Dodecanoyl-[acyl-carrier protein] (R11671). Catalysed by 3-oxoacyl-[acyl-carrier protein] reductase: T285_06620.
Oxaloacetate <=> Phosphoenolpyruvate. ATP + Oxaloacetate <=> ADP + Phosphoenolpyruvate + CO2 (R00341, EC 4.1.1.49). Catalysed by phosphoenolpyruvate carboxykinase (ATP): T285_00840.
Pyruvate <=> Phosphoenolpyruvate. ATP + Pyruvate <=> ADP + Phosphoenolpyruvate (R00200, EC 2.7.1.40). Catalysed by pyruvate kinase: T285_05375.
Dimethylallyl diphosphate <=> tRNA containing 6-isopentenyladenosine. Dimethylallyl diphosphate + tRNA adenine <=> Diphosphate + tRNA containing 6-isopentenyladenosine (R01122, EC 2.5.1.75). Catalysed by tRNA dimethylallyltransferase: T285_06815.
Menaquinone <=> Menaquinol. Menaquinone + H+ + NADH <=> Menaquinol + NAD+ (R02964, EC 1.6.5.2). Catalysed by NAD(P)H dehydrogenase (quinone): T285_01305; NAD(P)H dehydrogenase (quinone): T285_01755.
Phylloquinol <=> Phylloquinone. Phylloquinone + NADH + H+ <=> Phylloquinol + NAD+ (R03816, EC 1.6.5.2). Catalysed by NAD(P)H dehydrogenase (quinone): T285_01305; NAD(P)H dehydrogenase (quinone): T285_01755.
(S)-2-Acetolactate <=> (R)-Acetoin. (S)-2-Acetolactate <=> (R)-Acetoin + CO2 (R02948, EC 4.1.1.5). Catalysed by acetolactate decarboxylase: T285_05160.
3-Phospho-D-glycerate <=> 3-Phospho-D-glyceroyl phosphate. ATP + 3-Phospho-D-glycerate <=> ADP + 3-Phospho-D-glyceroyl phosphate (R01512, EC 2.7.2.3). Catalysed by phosphoglycerate kinase: T285_06415.
L-Serine <=> Pyruvate. L-Serine <=> Pyruvate + Ammonia (R00220, EC 4.3.1.17). Catalysed by L-serine dehydratase: T285_04215, T285_04220.
L-Cystathionine <=> L-Homocysteine. L-Cystathionine + H2O <=> L-Homocysteine + Ammonia + Pyruvate (R01286, EC 4.4.1.13). Catalysed by cysteine-S-conjugate beta-lyase: T285_06185.
D-Glycerate <=> 2-Phospho-D-glycerate. D-Glycerate + ATP <=> 2-Phospho-D-glycerate + ADP (R08572, EC 2.7.1.165). Catalysed by glycerate 2-kinase: T285_04510.
2-Phospho-D-glycerate <=> Phosphoenolpyruvate. 2-Phospho-D-glycerate <=> Phosphoenolpyruvate + H2O (R00658, EC 4.2.1.11). Catalysed by enolase 1/2/3: eno (T285_04045), eno (T285_04535), eno (T285_06405).
2-Phospho-D-glycerate <=> 3-Phospho-D-glycerate (R01518, EC 5.4.2.11). Catalysed by 2,3-bisphosphoglycerate-dependent phosphoglycerate mutase: gpmA (T285_00910), T285_01750, T285_01790.
Ammonia <=> L-Glutamine. L-Glutamine + H2O <=> L-Glutamate + Ammonia (R00256, EC 3.5.1.2, 6.3.5.5). Catalysed by glutaminase: T285_02740; carbamoyl-phosphate synthase large subunit: T285_04455, T285_04870; carbamoyl-phosphate synthase small subunit: T285_04450, T285_04865.
Phosphatidylserine <=> Phosphatidylethanolamine. Phosphatidylserine <=> Phosphatidylethanolamine + CO2 (R02055, EC 4.1.1.65). Catalysed by phosphatidylserine decarboxylase: T285_02830, T285_02840.
Phosphatidate <=> CDP-diacylglycerol. CTP + Phosphatidate <=> Diphosphate + CDP-diacylglycerol (R01799, EC 2.7.7.41). Catalysed by phosphatidate cytidylyltransferase: T285_03875.
Phosphatidate <=> 1-Acyl-sn-glycerol 3-phosphate. Phosphatidate + CoA <=> 1-Acyl-sn-glycerol 3-phosphate + Acyl-CoA (R02241, EC 2.3.1.51). Catalysed by 1-acyl-sn-glycerol-3-phosphate acyltransferase: T285_03840.
1,2-Diacyl-sn-glycerol <=> Phosphatidate. ATP + 1,2-Diacyl-sn-glycerol <=> ADP + Phosphatidate (R02240, EC 2.7.1.107). Catalysed by diacylglycerol kinase (ATP): T285_07285.
L-Ornithine <=> Putrescine. L-Ornithine <=> Putrescine + CO2 (R00670, EC 4.1.1.17). Catalysed by ornithine decarboxylase: T285_09085.
sn-Glycerol 3-phosphate <=> Glycerone phosphate. sn-Glycerol 3-phosphate + NAD+ <=> Glycerone phosphate + NADH + H+ (R00842, EC 1.1.1.94). Catalysed by glycerol-3-phosphate dehydrogenase (NAD(P)+): T285_06545.
sn-Glycerol 3-phosphate <=> Glycerone phosphate. sn-Glycerol 3-phosphate + NADP+ <=> Glycerone phosphate + NADPH + H+ (R00844, EC 1.1.1.94). Catalysed by glycerol-3-phosphate dehydrogenase (NAD(P)+): T285_06545.
sn-Glycerol 3-phosphate <=> 1-Acyl-sn-glycerol 3-phosphate. Acyl phosphate + sn-Glycerol 3-phosphate <=> 1-Acyl-sn-glycerol 3-phosphate + Orthophosphate (R12241, EC 2.3.1.275). Catalysed by acyl phosphate:glycerol-3-phosphate acyltransferase: T285_00980, T285_04945.
D-Ribulose 5-phosphate <=> D-Xylulose 5-phosphate (R01529, EC 5.1.3.1). Catalysed by ribulose-phosphate 3-epimerase: T285_03665.
2-Polyprenyl-6-methoxy-1,4-benzoquinone <=> 2-Polyprenyl-3-methyl-6-methoxy-1,4-benzoquinone. 2-Polyprenyl-6-methoxy-1,4-benzoquinone + S-Adenosyl-L-methionine <=> 2-Polyprenyl-3-methyl-6-methoxy-1,4-benzoquinone + S-Adenosyl-L-homocysteine (R08774). Catalysed by demethylmenaquinone methyltransferase / 2-methoxy-6-polyprenyl-1,4-benzoquinol methylase: T285_00320.
D-Fructose 6-phosphate <=> D-Fructose 1,6-bisphosphate. ATP + D-Fructose 6-phosphate <=> ADP + D-Fructose 1,6-bisphosphate (R00756, EC 2.7.1.11). Catalysed by 6-phosphofructokinase 1: T285_05380.
D-Fructose 1,6-bisphosphate <=> Glycerone phosphate + D-Glyceraldehyde 3-phosphate (R01068, EC 4.1.2.13). Catalysed by fructose-bisphosphate aldolase, class II: T285_02585.
D-Glyceraldehyde 3-phosphate <=> Glycerone phosphate (R01015, EC 5.3.1.1). Catalysed by triosephosphate isomerase (TIM): T285_06410.
D-Glyceraldehyde 3-phosphate <=> 3-Phospho-D-glyceroyl phosphate. D-Glyceraldehyde 3-phosphate + Orthophosphate + NAD+ <=> 3-Phospho-D-glyceroyl phosphate + NADH + H+ (R01061, EC 1.2.1.12). Catalysed by glyceraldehyde 3-phosphate dehydrogenase (phosphorylating): T285_06420.
D-Ribose 5-phosphate <=> 5-Phospho-alpha-D-ribose 1-diphosphate. ATP + D-Ribose 5-phosphate <=> AMP + 5-Phospho-alpha-D-ribose 1-diphosphate (R01049, EC 2.7.6.1). Catalysed by ribose-phosphate pyrophosphokinase: T285_00585, T285_01165.
D-Ribose 5-phosphate <=> D-Ribulose 5-phosphate (R01056, EC 5.3.1.6). Catalysed by ribose 5-phosphate isomerase A: T285_03135, T285_07440.
(S)-Malate <=> Fumarate. (S)-Malate <=> Fumarate + H2O (R01082, EC 4.2.1.2). Catalysed by fumarate hydratase, class II: T285_04095.
D-Glucose 1-phosphate <=> alpha-D-Glucose 6-phosphate (R00959, EC 5.4.2.2). Catalysed by phosphoglucomutase: T285_06490.
alpha-D-Glucose 6-phosphate <=> beta-D-Glucose 6-phosphate (R02739, EC 5.3.1.9). Catalysed by glucose-6-phosphate isomerase: pgi (T285_06150).
beta-D-Glucose 6-phosphate <=> D-Glucono-1,5-lactone 6-phosphate. beta-D-Glucose 6-phosphate + NADP+ <=> D-Glucono-1,5-lactone 6-phosphate + NADPH + H+ (R02736, EC 1.1.1.363, 1.1.1.49). Catalysed by glucose-6-phosphate 1-dehydrogenase: T285_02325.
D-Glucono-1,5-lactone 6-phosphate <=> 6-Phospho-D-gluconate. D-Glucono-1,5-lactone 6-phosphate + H2O <=> 6-Phospho-D-gluconate (R02035, EC 3.1.1.31). Catalysed by 6-phosphogluconolactonase: T285_06660.
6-Phospho-D-gluconate <=> D-Ribulose 5-phosphate. 6-Phospho-D-gluconate + NADP+ <=> D-Ribulose 5-phosphate + CO2 + NADPH + H+ (R01528, EC 1.1.1.44). Catalysed by 6-phosphogluconate dehydrogenase: T285_09125.
6-Phospho-D-gluconate <=> D-Ribulose 5-phosphate. 6-Phospho-D-gluconate + NAD+ <=> D-Ribulose 5-phosphate + CO2 + NADH + H+ (R10221, EC 1.1.1.343). Catalysed by 6-phosphogluconate dehydrogenase: T285_09125.
beta-D-Glucose 6-phosphate <=> D-Glucono-1,5-lactone 6-phosphate. beta-D-Glucose 6-phosphate + NAD+ <=> D-Glucono-1,5-lactone 6-phosphate + NADH + H+ (R10907, EC 1.1.1.363). Catalysed by glucose-6-phosphate 1-dehydrogenase: T285_02325.
alpha-D-Glucose 6-phosphate <=> beta-D-Fructose 6-phosphate (R02740, EC 5.3.1.9). Catalysed by glucose-6-phosphate isomerase: pgi.
alpha-D-Glucose 6-phosphate <=> D-Fructose 6-phosphate (R13199, EC 5.3.1.9). Catalysed by glucose-6-phosphate isomerase: pgi.
D-Glucose 1-phosphate <=> D-Glucose 6-phosphate (R08639, EC 5.4.2.2). Catalysed by phosphoglucomutase: T285_06490.
D-Gluconic acid <=> 6-Phospho-D-gluconate. ATP + D-Gluconic acid <=> ADP + 6-Phospho-D-gluconate (R01737, EC 2.7.1.12). Catalysed by gluconokinase: T285_01925.
D-Glucose 6-phosphate <=> D-Fructose 6-phosphate (R00771, EC 5.3.1.9). Catalysed by glucose-6-phosphate isomerase: pgi.
Starch <=> Maltose + Dextrin. Starch <=> Dextrin + Maltose (R02112, EC 3.2.1.133). Catalysed by cyclomaltodextrinase / maltogenic alpha-amylase / neopullulanase: T285_01180.
Maltodextrin <=> Maltose. Maltodextrin + H2O <=> Maltose (R11262, EC 3.2.1.133). Catalysed by cyclomaltodextrinase / maltogenic alpha-amylase / neopullulanase: T285_01180.
Penicillin <=> Penicilloic acid. Penicillin + H2O <=> Penicilloic acid (R06363, EC 3.5.2.6). Catalysed by beta-lactamase class A: T285_07880, T285_08530.
AMP <=> ADP. ATP + AMP <=> 2 ADP (R00127, EC 2.7.4.3). Catalysed by adenylate kinase: T285_01670.
IMP <=> Xanthosine 5'-phosphate. IMP + NAD+ + H2O <=> Xanthosine 5'-phosphate + NADH + H+ (R01130, EC 1.1.1.205). Catalysed by IMP dehydrogenase: T285_00255.
Xanthosine 5'-phosphate <=> Xanthine. Xanthosine 5'-phosphate + Diphosphate <=> Xanthine + 5-Phospho-alpha-D-ribose 1-diphosphate (R02142, EC 2.4.2.22, 2.4.2.8). Catalysed by hypoxanthine phosphoribosyltransferase: T285_02600, T285_03200; xanthine phosphoribosyltransferase: T285_01250.
L-Asparagine <=> L-Aspartate. ATP + L-Aspartate + Ammonia <=> AMP + Diphosphate + L-Asparagine (R00483, EC 6.3.1.1). Catalysed by aspartate--ammonia ligase: T285_08650.
L-Asparagine <=> L-Aspartate. L-Asparagine + H2O <=> L-Aspartate + Ammonia (R00485, EC 3.5.1.1). Catalysed by L-asparaginase: T285_04115.
L-Asparagine <=> L-Aspartate. ATP + L-Aspartate + L-Glutamine + H2O <=> AMP + Diphosphate + L-Asparagine + L-Glutamate (R00578, EC 6.3.5.4). Catalysed by asparagine synthase (glutamine-hydrolysing): T285_00750.
(S)-Lactate <=> Pyruvate. (S)-Lactate + NAD+ <=> Pyruvate + NADH + H+ (R00703, EC 1.1.1.27). Catalysed by L-lactate dehydrogenase: ldh (T285_01450), ldh (T285_04105), T285_07430.
Ethanol <=> Acetaldehyde. Ethanol + NAD+ <=> Acetaldehyde + NADH + H+ (R00754, EC 1.1.1.1). Catalysed by acetaldehyde dehydrogenase / alcohol dehydrogenase: T285_07615.
alpha-D-Glucose <=> beta-D-Glucose (R01602, EC 5.1.3.3). Catalysed by aldose 1-epimerase: T285_06495.
Apo-[acyl-carrier protein] <=> Acyl-carrier protein. CoA + Apo-[acyl-carrier protein] <=> Adenosine 3',5'-bisphosphate + Acyl-carrier protein (R01625, EC 2.7.8.7). Catalysed by holo-[acyl-carrier protein] synthase: T285_01435.
1-(5'-Phosphoribosyl)-5-amino-4-(N-succinocarboxamide)-imidazole <=> 1-(5'-Phosphoribosyl)-5-amino-4-imidazolecarboxamide. 1-(5'-Phosphoribosyl)-5-amino-4-(N-succinocarboxamide)-imidazole <=> Fumarate + 1-(5'-Phosphoribosyl)-5-amino-4-imidazolecarboxamide (R04559, EC 4.3.2.2). Catalysed by adenylosuccinate lyase: T285_02140.
N6-Acetyl-LL-2,6-diaminoheptanedioate <=> N-Acetyl-L-2-amino-6-oxopimelate. N6-Acetyl-LL-2,6-diaminoheptanedioate + 2-Oxoglutarate <=> N-Acetyl-L-2-amino-6-oxopimelate + L-Glutamate (R04467, EC 2.6.1.-). Catalysed by aminotransferase: T285_04185.
2-Octaprenyl-6-methoxy-1,4-benzoquinone <=> 2-Octaprenyl-3-methyl-6-methoxy-1,4-benzoquinone. 2-Octaprenyl-6-methoxy-1,4-benzoquinone + S-Adenosyl-L-methionine <=> 2-Octaprenyl-3-methyl-6-methoxy-1,4-benzoquinone + S-Adenosyl-L-homocysteine (R04990). Catalysed by demethylmenaquinone methyltransferase / 2-methoxy-6-polyprenyl-1,4-benzoquinol methylase: T285_00320.
UDP-glucose <=> D-Glucose 1-phosphate. UTP + D-Glucose 1-phosphate <=> Diphosphate + UDP-glucose (R00289, EC 2.7.7.9). Catalysed by UTP--glucose-1-phosphate uridylyltransferase: T285_03275.
D-Fructose <=> D-Fructose 6-phosphate. ATP + D-Fructose <=> ADP + D-Fructose 6-phosphate (R00760, EC 2.7.1.4). Catalysed by fructokinase: T285_00070.
Sucrose <=> D-Fructose. Sucrose + H2O <=> D-Fructose + D-Glucose (R00801, EC 3.2.1.20, 3.2.1.26). Catalysed by alpha-glucosidase: T285_01175, T285_08335; beta-fructofuranosidase: T285_08610.
Sinigrin-6-phosphate + H2O <=> Allyl isothiocyanate + Sulfate + D-Glucose 6-phosphate (R13792, EC 3.2.1.86). Catalysed by 6-phospho-beta-glucosidase: T285_01030, T285_01055, T285_01085.

## Other genes on the map
T285_03695: phosphate acyltransferase [K03621; EC 2.3.1.274]

The pathway described above: Biosynthesis of secondary metabolites - Lactobacillus johnsonii N6.2
KEGG pathway ljn01110
Class: Pathway map

## Modules complete in this genome
C10-C20 isoprenoid biosynthesis, bacteria (M00364)
dTDP-L-Rha biosynthesis, Glc-1P => dTDP-L-Rha (M00793)
